519441.6 (emmamglass/Bacterial_Pathogens_GENRE_Database): Pantothenate and CoA biosynthesis
Organism: Streptobacillus moniliformis DSM 12112
9 reactions and 6 genes.
The model file names no subsystems; reactions are grouped by the subsystem or pathway that their identifiers have in BiGG, VMH, KEGG or MetaCyc, so a group may be only a fragment of its pathway.
Gene identifiers with a prefix, such as smf:Smon_1285, appear to be sequence matches in KEGG and can belong to other species.

- Pantoate + NADP <-> 2-Dehydropantoate + NADPH + H+ in the cytosol. (R)-Pantoate:NADP+ 2-oxidoreductase (EC 1.1.1.169), encoded by smf:Smon_1285.
- apo-ACP + CoA <-> Adenosine 3-5-bisphosphate + ACP in the cytosol. CoA:apo-[acyl-carrier-protein] pantetheinephosphotransferase (EC 2.7.8.-, 2.7.8.7), encoded by smf:Smon_0568.
- Pantetheine + ATP <-> Phosphopantetheine + ADP + H+ in the cytosol. ATP:pantothenate 4'-phosphotransferase (EC 2.7.1.33, 2.7.1.34), encoded by smf:Smon_0238.
- Phosphopantetheine + ATP -> Dephospho-CoA + PPi in the cytosol. Pantetheine-Phosphate Adenylyltransferase (EC 2.7.7.3), encoded by smf:Smon_0777.
- ATP + Dephospho-CoA -> ADP + CoA + H+ in the cytosol. Dephospho-Coa Kinase (EC 2.7.1.24), encoded by smf:Smon_0274.
- PAN + ATP <-> ADP + H+ + 4-phosphopantothenate in the cytosol. ATP:pantothenate 4'-phosphotransferase (EC 2.7.1.33), encoded by smf:Smon_0238.
- 4-phosphopantothenate + CTP + L-Cysteine -> PPi + CMP + 2 H+ + (R)-4'-Phosphopantothenoyl-L-cysteine in the cytosol. (R)-4'-Phosphopantothenate:L-Cysteine Ligase (EC 6.3.2.5), encoded by smf:Smon_0732.
- (R)-4'-Phosphopantothenoyl-L-cysteine + H+ -> CO2 + Phosphopantetheine in the cytosol. N-[(R)-4'-Phosphopantothenoyl]-L-cysteine carboxy-lyase (EC 4.1.1.36), encoded by smf:Smon_0732.
- N-Pantothenoylcysteine + ATP <-> ADP + H+ + (R)-4'-Phosphopantothenoyl-L-cysteine in the cytosol. ATP:pantothenate 4'-phosphotransferase (EC 2.7.1.33), encoded by smf:Smon_0238.

Genes: smf:Smon_1285, smf:Smon_0777, smf:Smon_0732, smf:Smon_0274, smf:Smon_0568, smf:Smon_0238